Cell Envelope Biosynthesis in an organism or community that the file does not name
Subsystem of ModelinRefCondition_pppg9 (SystemsBioinformatics/cbmpy), a genome-scale metabolic model of an organism or community that the file does not name. It holds 70 reactions.
The model file names no subsystems; reactions are grouped by the subsystem or pathway that their identifiers have in BiGG, VMH, KEGG or MetaCyc, so a group may be only a fragment of its pathway.

1. glutamine-fructose-6-phosphate transaminase (GF6PTA), EC 2.6.1.16
   L-Glutamine + D-Fructose 6-phosphate -> L-Glutamate + D-Glucosamine 6-phosphate  (cytosol)

2. phosphoglucosamine mutase (PGAMT), EC 5.4.2.10
   D-Glucosamine 1-phosphate <-> D-Glucosamine 6-phosphate  (cytosol)

3. glutamate racemase (GLUR), EC 5.1.1.3
   D-Glutamate <-> L-Glutamate  (cytosol)

4. 3-oxoacyl-[acyl-carrier-protein] reductase (n-C4_0) (3OAR40), EC 1.1.1.100
   H+ + NADPH + Acetoacetyl-ACP <-> (3R)-3-Hydroxyacyl-[acyl-carrier protein] + NADP+  (cytosol)

5. 3-hydroxyacyl-[acyl-carrier-protein] dehydratase (n-C4_0) (3HAD40), EC 4.2.1.58
   (3R)-3-Hydroxyacyl-[acyl-carrier protein] -> H2O + But-2-enoyl-[acyl-carrier protein]  (cytosol)

6. enoyl-[acyl-carrier-protein] reductase (NADPH) (n-C4_0) (EAR40y), EC 2.3.1.86
   H+ + But-2-enoyl-[acyl-carrier protein] + NADPH -> NADP+ + Butyryl-ACP (n-C4_0ACP)  (cytosol)

7. 3-oxoacyl-[acyl-carrier-protein] synthase (n-C6_0) (3OAS60), EC 2.3.1.86
   H+ + Malonyl-[acyl-carrier protein] + Butyryl-ACP (n-C4_0ACP) -> CO2 + 3-Oxohexanoyl-[acyl-carrier protein] + acyl carrier protein  (cytosol)

8. 3-oxoacyl-[acyl-carrier-protein] reductase (n-C6_0) (3OAR60), EC 1.1.1.100, 2.3.1.-, 2.3.1.85
   H+ + NADPH + 3-Oxohexanoyl-[acyl-carrier protein] <-> (R)-3-Hydroxyhexanoyl-[acyl-carrier protein] + NADP+  (cytosol)

9. 3-hydroxyacyl-[acyl-carrier-protein] dehydratase (n-C6_0) (3HAD60), EC 2.3.1.-, 2.3.1.85, 2.3.1.86
   (R)-3-Hydroxyhexanoyl-[acyl-carrier protein] -> H2O + trans-Hex-2-enoyl-[acyl-carrier protein]  (cytosol)

10. enoyl-[acyl-carrier-protein] reductase (NADPH) (n-C6_0) (EAR60y), EC 2.3.1.86
   H+ + trans-Hex-2-enoyl-[acyl-carrier protein] + NADPH -> NADP+ + Hexanoyl-ACP (n-C6_0ACP)  (cytosol)

11. 3-oxoacyl-[acyl-carrier-protein] synthase (n-C8_0) (3OAS80), EC 2.3.1.86
   H+ + Malonyl-[acyl-carrier protein] + Hexanoyl-ACP (n-C6_0ACP) -> CO2 + 3-Oxooctanoyl-[acyl-carrier protein] + acyl carrier protein  (cytosol)

12. 3-oxoacyl-[acyl-carrier-protein] reductase (n-C8_0) (3OAR80), EC 1.1.1.100, 2.3.1.-, 2.3.1.85
   H+ + NADPH + 3-Oxooctanoyl-[acyl-carrier protein] <-> (R)-3-Hydroxyoctanoyl-[acyl-carrier protein] + NADP+  (cytosol)

13. 3-hydroxyacyl-[acyl-carrier-protein] dehydratase (n-C8_0) (3HAD80), EC 2.3.1.-, 2.3.1.85, 2.3.1.86
   (R)-3-Hydroxyoctanoyl-[acyl-carrier protein] -> H2O + trans-Oct-2-enoyl-[acyl-carrier protein]  (cytosol)

14. enoyl-[acyl-carrier-protein] reductase (NADPH) (n-C8_0) (EAR80y), EC 2.3.1.86
   H+ + trans-Oct-2-enoyl-[acyl-carrier protein] + NADPH -> NADP+ + Octanoyl-ACP (n-C8_0ACP)  (cytosol)

15. 3-oxoacyl-[acyl-carrier-protein] synthase (n-C10_0) (3OAS100), EC 2.3.1.86
   H+ + Malonyl-[acyl-carrier protein] + Octanoyl-ACP (n-C8_0ACP) -> CO2 + 3-Oxodecanoyl-[acyl-carrier protein] + acyl carrier protein  (cytosol)

16. 3-oxoacyl-[acyl-carrier-protein] reductase (n-C10_0) (3OAR100), EC 1.1.1.100, 2.3.1.-, 2.3.1.85
   H+ + 3-Oxodecanoyl-[acyl-carrier protein] + NADPH <-> (R)-3-Hydroxydecanoyl-[acyl-carrier protein] + NADP+  (cytosol)

17. 3-hydroxyacyl-[acyl-carrier-protein] dehydratase (n-C10_0) (3HAD100), EC 2.3.1.-, 2.3.1.85, 2.3.1.86
   (R)-3-Hydroxydecanoyl-[acyl-carrier protein] -> H2O + trans-Dec-2-enoyl-[acyl-carrier protein]  (cytosol)

18. enoyl-[acyl-carrier-protein] reductase (NADPH) (n-C10_0) (EAR100y), EC 2.3.1.86
   H+ + trans-Dec-2-enoyl-[acyl-carrier protein] + NADPH -> NADP+ + Decanoyl-ACP (n-C10_0ACP)  (cytosol)

19. 3-oxoacyl-[acyl-carrier-protein] synthase (n-C12_0) (3OAS120), EC 2.3.1.86
   H+ + Malonyl-[acyl-carrier protein] + Decanoyl-ACP (n-C10_0ACP) -> CO2 + 3-Oxododecanoyl-[acyl-carrier protein] + acyl carrier protein  (cytosol)

20. 3-oxoacyl-[acyl-carrier-protein] reductase (n-C12_0) (3OAR120), EC 1.1.1.100, 2.3.1.-, 2.3.1.85
   H+ + NADPH + 3-Oxododecanoyl-[acyl-carrier protein] <-> (R)-3-Hydroxydodecanoyl-[acyl-carrier protein] + NADP+  (cytosol)

21. 3-hydroxyacyl-[acyl-carrier-protein] dehydratase (n-C12_0) (3HAD120), EC 2.3.1.-, 2.3.1.85, 2.3.1.86
   (R)-3-Hydroxydodecanoyl-[acyl-carrier protein] -> H2O + trans-Dodec-2-enoyl-[acyl-carrier protein]  (cytosol)

22. enoyl-[acyl-carrier-protein] reductase (NADPH) (n-C12_0) (EAR120y), EC 2.3.1.86
   H+ + trans-Dodec-2-enoyl-[acyl-carrier protein] + NADPH -> NADP+ + Dodecanoyl-ACP (n-C12_0ACP)  (cytosol)

23. 3-oxoacyl-[acyl-carrier-protein] synthase (n-C14_0) (3OAS140), EC 2.3.1.86
   H+ + Malonyl-[acyl-carrier protein] + Dodecanoyl-ACP (n-C12_0ACP) -> CO2 + 3-Oxotetradecanoyl-[acyl-carrier protein] + acyl carrier protein  (cytosol)

24. 3-oxoacyl-[acyl-carrier-protein] reductase (n-C14_0) (3OAR140), EC 1.1.1.100, 2.3.1.-, 2.3.1.85
   H+ + NADPH + 3-Oxotetradecanoyl-[acyl-carrier protein] -> (R)-3-Hydroxytetradecanoyl-[acyl-carrier protein] + NADP+  (cytosol)

25. 3-hydroxyacyl-[acyl-carrier-protein] dehydratase (n-C14_0) (3HAD140), EC 2.3.1.-, 2.3.1.85, 2.3.1.86
   (R)-3-Hydroxytetradecanoyl-[acyl-carrier protein] -> H2O + trans-Tetradec-2-enoyl-[acyl-carrier protein]  (cytosol)

26. enoyl-[acyl-carrier-protein] reductase (NADPH) (n-C14_0) (EAR140y), EC 2.3.1.86
   H+ + trans-Tetradec-2-enoyl-[acyl-carrier protein] + NADPH -> NADP+ + Myristoyl-ACP (n-C14_0ACP)  (cytosol)

27. 3-oxoacyl-[acyl-carrier-protein] synthase (n-C16_0) (3OAS160), EC 2.3.1.86
   H+ + Malonyl-[acyl-carrier protein] + Myristoyl-ACP (n-C14_0ACP) -> CO2 + 3-Oxohexadecanoyl-[acyl-carrier protein] + acyl carrier protein  (cytosol)

28. 3-oxoacyl-[acyl-carrier-protein] reductase (n-C16_0) (3OAR160), EC 1.1.1.100, 2.3.1.-, 2.3.1.85
   H+ + NADPH + 3-Oxohexadecanoyl-[acyl-carrier protein] <-> R-3-hydroxypalmitoyl-[acyl-carrier protein] + NADP+  (cytosol)

29. 3-hydroxyacyl-[acyl-carrier-protein] dehydratase (n-C16_0) (3HAD160), EC 2.3.1.-, 2.3.1.85, 2.3.1.86
   R-3-hydroxypalmitoyl-[acyl-carrier protein] -> H2O + trans-Hexadec-2-enoyl-[acyl-carrier protein]  (cytosol)

30. enoyl-[acyl-carrier-protein] reductase (NADPH) (n-C16_0) (EAR160y), EC 1.3.1.10
   H+ + trans-Hexadec-2-enoyl-[acyl-carrier protein] + NADPH -> NADP+ + Palmitoyl-ACP (n-C16_0ACP)  (cytosol)

31. 3-oxoacyl-[acyl-carrier-protein] synthase (n-C18_0) (3OAS180), EC 2.3.1.41
   H+ + Malonyl-[acyl-carrier protein] + Palmitoyl-ACP (n-C16_0ACP) -> CO2 + 3-Oxooctadecanoyl-[acyl-carrier protein] + acyl carrier protein  (cytosol)

32. 3-oxoacyl-[acyl-carrier-protein] reductase (n-C18_0) (3OAR180), EC 1.1.1.100
   H+ + NADPH + 3-Oxooctadecanoyl-[acyl-carrier protein] -> (R)-3-Hydroxyoctadecanoyl-[acyl-carrier protein] + NADP+  (cytosol)

33. 3-hydroxyacyl-[acyl-carrier-protein] dehydratase (n-C18_0) (3HAD180), EC 2.3.1.-, 4.2.1.-, 4.2.1.61
   (R)-3-Hydroxyoctadecanoyl-[acyl-carrier protein] -> H2O + trans-octadec-2-enoyl-[acyl-carrier protein]  (cytosol)

34. enoyl-[acyl-carrier-protein] reductase (NADPH) (n-C18_0) (EAR180y), EC 1.3.1.10
   H+ + trans-octadec-2-enoyl-[acyl-carrier protein] + NADPH -> NADP+ + Octadecanoyl-ACP (n-C18_0ACP)  (cytosol)

35. trans-2-decenoyl-ACP isomerase (T2DECAI)
   trans-Dec-2-enoyl-[acyl-carrier protein] <-> cis-dec-3-enoyl-[acyl-carrier protein] (n-C10_1)  (cytosol)

36. 3-oxoacyl-[acyl-carrier-protein] synthase (n-C12_1) (3OAS121), EC 2.3.1.41
   H+ + Malonyl-[acyl-carrier protein] + cis-dec-3-enoyl-[acyl-carrier protein] (n-C10_1) -> CO2 + 3-oxo-cis-dodec-5-enoyl-[acyl-carrier protein] + acyl carrier protein  (cytosol)

37. 3-oxoacyl-[acyl-carrier-protein] reductase (n-C12_1) (3OAR121), EC 1.1.1.100
   H+ + NADPH + 3-oxo-cis-dodec-5-enoyl-[acyl-carrier protein] -> (R)-3-hydroxy-cis-dodec-5-enoyl-[acyl-carrier protein] + NADP+  (cytosol)

38. 3-hydroxyacyl-[acyl-carrier-protein] dehydratase (n-C12_1) (3HAD121), EC 4.2.1.61
   (R)-3-hydroxy-cis-dodec-5-enoyl-[acyl-carrier protein] -> H2O + trans-3-cis-5-dodecenoyl-[acyl-carrier protein]  (cytosol)

39. enoyl-[acyl-carrier-protein] reductase (NADPH) (n-C12_1) (EAR121y), EC 1.3.1.10
   H+ + trans-3-cis-5-dodecenoyl-[acyl-carrier protein] + NADPH -> NADP+ + cis-dodec-5-enoyl-[acyl-carrier protein] (n-C12_1)  (cytosol)

40. 3-oxoacyl-[acyl-carrier-protein] synthase (n-C14_1) (3OAS141), EC 2.3.1.41
   H+ + Malonyl-[acyl-carrier protein] + cis-dodec-5-enoyl-[acyl-carrier protein] (n-C12_1) -> CO2 + 3-oxo-cis-myristol-7-eoyl-[acyl-carrier protein] + acyl carrier protein  (cytosol)

41. 3-oxoacyl-[acyl-carrier-protein] reductase (n-C14_1) (3OAR141), EC 1.1.1.100
   H+ + NADPH + 3-oxo-cis-myristol-7-eoyl-[acyl-carrier protein] -> (R)-3-hydroxy-cis-myristol-7-eoyl-[acyl-carrier protein] + NADP+  (cytosol)

42. 3-hydroxyacyl-[acyl-carrier-protein] dehydratase (n-C14_1) (3HAD141), EC 4.2.1.61
   (R)-3-hydroxy-cis-myristol-7-eoyl-[acyl-carrier protein] -> H2O + trans-3-cis-7-myristoleoyl-[acyl-carrier protein]  (cytosol)

43. enoyl-[acyl-carrier-protein] reductase (NADPH) (n-C14_1) (EAR141y), EC 1.3.1.10
   H+ + trans-3-cis-7-myristoleoyl-[acyl-carrier protein] + NADPH -> NADP+ + cis-tetradec-7-enoyl-[acyl-carrier protein] (n-C14_1)  (cytosol)

44. 3-oxoacyl-[acyl-carrier-protein] synthase (n-C16_1) (3OAS161), EC 2.3.1.41
   H+ + Malonyl-[acyl-carrier protein] + cis-tetradec-7-enoyl-[acyl-carrier protein] (n-C14_1) -> CO2 + 3-oxo-cis-palm-9-eoyl-[acyl-carrier protein] + acyl carrier protein  (cytosol)

45. 3-oxoacyl-[acyl-carrier-protein] reductase (n-C16_1) (3OAR161), EC 1.1.1.100
   H+ + NADPH + 3-oxo-cis-palm-9-eoyl-[acyl-carrier protein] -> (R)-3-hydroxy-cis-palm-9-eoyl-[acyl-carrier protein] + NADP+  (cytosol)

46. 3-hydroxyacyl-[acyl-carrier-protein] dehydratase (n-C16_1) (3HAD161), EC 4.2.1.61
   (R)-3-hydroxy-cis-palm-9-eoyl-[acyl-carrier protein] -> H2O + trans-3-cis-9-palmitoleoyl-[acyl-carrier protein]  (cytosol)

47. enoyl-[acyl-carrier-protein] reductase (NADPH) (n-C16_1) (EAR161y), EC 1.3.1.10
   H+ + trans-3-cis-9-palmitoleoyl-[acyl-carrier protein] + NADPH -> NADP+ + cis-hexadec-9-enoyl-[acyl-carrier protein] (n-C16_1)  (cytosol)

48. 3-oxoacyl-[acyl-carrier-protein] synthase (n-C18_1) (3OAS181), EC 2.3.1.179
   H+ + Malonyl-[acyl-carrier protein] + cis-hexadec-9-enoyl-[acyl-carrier protein] (n-C16_1) -> CO2 + 3-oxo-cis-vacc-11-enoyl-[acyl-carrier protein] + acyl carrier protein  (cytosol)

49. 3-oxoacyl-[acyl-carrier-protein] reductase (n-C18_1) (3OAR181), EC 1.1.1.100
   H+ + NADPH + 3-oxo-cis-vacc-11-enoyl-[acyl-carrier protein] -> (R)-3-hydroxy-cis-vacc-11-enoyl-[acyl-carrier protein] + NADP+  (cytosol)

50. 3-hydroxyacyl-[acyl-carrier-protein] dehydratase (n-C18_1) (3HAD181), EC 4.2.1.61
   (R)-3-hydroxy-cis-vacc-11-enoyl-[acyl-carrier protein] -> H2O + trans-3-cis-11-vacceoyl-[acyl-carrier protein]  (cytosol)

51. enoyl-[acyl-carrier-protein] reductase (NADPH) (n-C18_1) (EAR181y), EC 1.3.1.10
   H+ + trans-3-cis-11-vacceoyl-[acyl-carrier protein] + NADPH -> NADP+ + cis-octadec-11-enoyl-[acyl-carrier protein] (n-C18_1)  (cytosol)

52. D-alanine-D-alanine ligase (reversible) (ALAALAr), EC 6.3.2.4
   ATP + 2 D-Alanine <-> ADP + H+ + Phosphate + D-Alanyl-D-alanine  (cytosol)

53. UDP-N-acetylmuramoyl-L-alanyl-D-glutamyl-meso-2,6-diaminopimeloyl-D-alanyl-D-alanine synthetase (UGMDDS), EC 6.3.2.10
   ATP + D-Alanyl-D-alanine + UDP-N-acetylmuramoyl-L-alanyl-D-gamma-glutamyl-meso-2,6-diaminopimelate -> ADP + H+ + Phosphate + UDP-N-acetylmuramoyl-L-alanyl-D-glutamyl-meso-2,6-diaminopimeloyl-D-alanyl-D-alanine  (cytosol)

54. phospho-N-acetylmuramoyl-pentapeptide-transferase (meso-2,6-diaminopimelate) (PAPPT3), EC 2.7.8.13
   Undecaprenyl phosphate + UDP-N-acetylmuramoyl-L-alanyl-D-glutamyl-meso-2,6-diaminopimeloyl-D-alanyl-D-alanine -> UMP + Undecaprenyl-diphospho-N-acetylmuramoyl-L-alanyl-D-glutamyl-meso-2,6-diaminopimeloyl-D-alanyl-D-alanine  (cytosol)

55. UDP-N-acetylglucosamine-N-acetylmuramyl-(pentapeptide)pyrophosphoryl-undecaprenol N-acetylglucosamine transferase (UAGPT3), EC 2.4.1.227
   Undecaprenyl-diphospho-N-acetylmuramoyl-L-alanyl-D-glutamyl-meso-2,6-diaminopimeloyl-D-alanyl-D-alanine + UDP-N-acetyl-D-glucosamine -> H+ + UDP + Undecaprenyl-diphospho-N-acetylmuramoyl-(N-acetylglucosamine)-L-ala-D-glu-meso-2,6-diaminopimeloyl-D-ala-D-ala  (cytosol)

56. mannose-1-phosphate guanylyltransferase(GDP) (MAN1PT2), EC 2.7.7.22
   H+ + GDP + D-Mannose 1-phosphate -> Phosphate + GDP-D-mannose  (cytosol)

57. GDP-D-mannose dehydratase (GMAND), EC 4.2.1.47
   GDP-D-mannose -> H2O + GDP-4-dehydro-6-deoxy-D-mannose  (cytosol)

58. undecaprenyl-diphosphatase (UDCPDP)
   H2O + Undecaprenyl diphosphate -> H+ + Phosphate + Undecaprenyl phosphate  (cytosol)

59. glucose-1-phosphate thymidylyltransferase (G1PTT), EC 2.7.7.24
   H+ + dTTP + D-Glucose 1-phosphate -> Diphosphate + dTDPglucose  (cytosol)

60. dTDPglucose 4,6-dehydratase (TDPGDH), EC 4.2.1.46
   dTDPglucose -> H2O + dTDP-4-dehydro-6-deoxy-D-glucose  (cytosol)

61. dTDP-4-dehydrorhamnose 3,5-epimerase (TDPDRE), EC 5.1.3.13
   dTDP-4-dehydro-6-deoxy-D-glucose -> dTDP-4-dehydro-6-deoxy-L-mannose  (cytosol)

62. dTDP-4-dehydrorhamnose reductase (TDPDRR), EC 1.1.1.133
   H+ + NADPH + dTDP-4-dehydro-6-deoxy-L-mannose -> NADP+ + dTDP-L-rhamnose  (cytosol)

63. myo-inositol 1-phosphatase (MI1PP), EC 3.1.3.25
   H2O + 1D-myo-Inositol 1-phosphate -> Phosphate + myo-Inositol  (cytosol)

64. glucosamine-1-phosphate N-acetyltransferase (G1PACT), EC 2.3.1.157, 2.3.1.4
   Acetyl-CoA + D-Glucosamine 1-phosphate -> H+ + CoA + N-Acetyl-D-glucosamine 1-phosphate  (cytosol)

65. UDP-N-acetylglucosamine diphosphorylase (UAGDP), EC 2.7.7.23
   H+ + UTP + N-Acetyl-D-glucosamine 1-phosphate -> Diphosphate + UDP-N-acetyl-D-glucosamine  (cytosol)

66. UDP-N-acetylglucosamine 1-carboxyvinyltransferase (UAGCVT), EC 2.5.1.7
   Phosphoenolpyruvate + UDP-N-acetyl-D-glucosamine -> Phosphate + UDP-N-acetyl-3-O-(1-carboxyvinyl)-D-glucosamine  (cytosol)

67. UDP-N-acetylenolpyruvoylglucosamine reductase (UAPGR), EC 1.3.1.98
   H+ + NADPH + UDP-N-acetyl-3-O-(1-carboxyvinyl)-D-glucosamine -> NADP+ + UDP-N-acetylmuramate  (cytosol)

68. UDP-N-acetylmuramoyl-L-alanine synthetase (UAMAS), EC 6.3.2.8
   ATP + L-Alanine + UDP-N-acetylmuramate -> ADP + H+ + Phosphate + UDP-N-acetylmuramoyl-L-alanine  (cytosol)

69. UDP-N-acetylmuramoyl-L-alanyl-D-glutamate synthetase (UAMAGS), EC 6.3.2.9
   ATP + D-Glutamate + UDP-N-acetylmuramoyl-L-alanine -> ADP + H+ + Phosphate + UDP-N-acetylmuramoyl-L-alanyl-D-glutamate  (cytosol)

70. UDP-N-acetylmuramoyl-L-alanyl-D-glutamyl-meso-2,6-diaminopimelate synthetase (UAAGDS), EC 6.3.2.13
   ATP + meso-2,6-Diaminoheptanedioate + UDP-N-acetylmuramoyl-L-alanyl-D-glutamate -> ADP + H+ + Phosphate + UDP-N-acetylmuramoyl-L-alanyl-D-gamma-glutamyl-meso-2,6-diaminopimelate  (cytosol)